One subsystem of Gut microbiome atlas model msp_0324, a genome-scale metabolic model of Alistipes sp. cv1 (metagenomic species pangenome msp_0324): 8 reactions.
The model file names no subsystems; reactions are grouped by the subsystem or pathway that their identifiers have in BiGG, VMH, KEGG or MetaCyc, so a group may be only a fragment of its pathway.

1. Isocitrate:NADP+ oxidoreductase (decarboxylating), EC 1.1.1.42
   NADP + Isocitrate => NADPH + CO2 + 2-Oxoglutarate  (cytosol)

2. S-adenosylmethioninamine:cadaverine 3-aminopropyltransferase, EC 2.5.1.16
   S-Adenosylmethioninamine + Cadaverine => H+ + 5-Methylthioadenosine + Aminopropylcadaverine  (cytosol)

3. glutathione:NADP+ oxidoreductase, EC 1.6.4.2, 1.8.1.7
   NADPH + H+ + Oxidized glutathione => NADP + 2 GSH  (cytosol)

4. Glutathione:hydrogen-peroxide oxidoreductase, EC 1.11.1.9
   H2O2 + 2 GSH => 2 H2O + Oxidized glutathione  (cytosol)

5. glutathione hydralase (periplasmic), EC 2.3.2.2, 3.4.11.4
   H2O + GSH <=> L-Glutamate + Cys-Gly  (cytosol)

6. membrane alanyl aminopeptidase, EC 3.4.11.2, 3.4.11.1, 3.4.11.23, 3.4.13.3
   H2O + Cys-Gly <=> Glycine + L-Cysteine  (cytosol)

7. 2'-deoxyribonucleoside-diphosphate:tryparedoxin-disulfide, EC 1.17.4.1
   H2O + 2'-Deoxyribonucleoside diphosphate + Tryparedoxin disulfide => 2 H+ + Ribonucleoside diphosphate + Tryparedoxin  (cytosol)

8. 2'-deoxyribonucleoside-diphosphate:trypanothione-disulfide, EC 1.17.4.1
   TSH + Ribonucleoside diphosphate => H2O + TSST + 2'-Deoxyribonucleoside diphosphate  (cytosol)

Subsystem: Glutathione metabolism